One subsystem of Gut microbiome atlas model msp_1979, a genome-scale metabolic model of Lachnospiraceae bacterium UBA3273 (metagenomic species pangenome msp_1979): 4 reactions.
The model file names no subsystems; reactions are grouped by the subsystem or pathway that their identifiers have in BiGG, VMH, KEGG or MetaCyc, so a group may be only a fragment of its pathway.

1. (S)-3-Hydroxybutanoyl-CoA hydro-lyase, EC 4.2.1.17
   (S)-3-Hydroxybutyryl-CoA <=> H2O + Crotonyl-CoA  (cytosol)

2. Butanoyl-CoA:oxygen 2-oxidoreductase, EC 1.3.3.6, 1.3.99.2, 1.3.99.3, 1.3.99.-
   Crotonyl-CoA + FADH2 => FAD + Butyryl-CoA  (cytosol)

3. Hexanoyl-CoA:(acceptor) 2,3-oxidoreductase, EC 1.3.3.6, 1.3.99.2, 1.3.99.3, 1.3.99.13, 1.3.99.-
   FADH2 + (2E)-Hexenoyl-CoA => FAD + Hexanoyl-CoA  (cytosol)

4. Rubredoxin:NAD+ oxidoreductase, EC 1.18.1.1, 1.18.1.4
   NAD + Reduced rubredoxin <=> NADH + H+ + Oxidized rubredoxin  (cytosol)

Subsystem: Fatty Acid Degradation